One subsystem of 698954.3 (emmamglass/Gardnerella_Pangenome), a genome-scale metabolic model of Gardnerella vaginalis 6420B: 14 reactions and 18 genes.
The model file names no subsystems; reactions are grouped by the subsystem or pathway that their identifiers have in BiGG, VMH, KEGG or MetaCyc, so a group may be only a fragment of its pathway.
Gene identifiers with a prefix, such as hol:HORIV_58920, appear to be sequence matches in KEGG and can belong to other species.

- H2O -> beta-D-Xylose in the cytosol. D-xylose xylohydrolase (EC 3.2.1.37), encoded by hol:HORIV_58920.
- UDP -> UDP-glucose in the cytosol. UDP-glucose:glycogen 4-alpha-D-glucosyltransferase (EC 2.4.1.11, 2.4.1.12, 2.4.1.168), encoded by nov:TQ38_001170.
- D-Glucoside + H2O <-> D-Glucose + ROH in the cytosol. D-Glucoside glucohydrolase (EC 3.2.1.21), encoded by noa:BKM31_32915 or now:GBF35_11770.
- Maltose <-> D-Glucose + Amylose in the cytosol. Glycoside Hydrolase Family 77 Protein, Located In Cytosol (EC 2.4.1.25), encoded by gva:HMPREF0424_0251 or gva:HMPREF0424_1299.
- Amylose + Glucose-1-phosphate <-> Phosphate + Starch in the cytosol. 1,4-alpha-D-Glucan:orthophosphate alpha-D-glucosyltransferase (EC 2.4.1.1), encoded by gvh:HMPREF9231_0306 or gva:HMPREF0424_0251 or gva:HMPREF0424_1299 or gvg:HMPREF0421_21227 or gva:HMPREF0424_0610 or gva:HMPREF0424_0023 or gva:HMPREF0424_1298.
- H2O + Starch <-> TRHL in the cytosol. R09995, encoded by gva:HMPREF0424_0619.
- Maltose <-> TRHL in the cytosol. Maltose alpha-D-glucosylmutase (EC 5.4.99.16), encoded by gva:HMPREF0424_1294.
- CELB + H2O <-> 2 beta-D-Glucose in the cytosol. Cellobiose Glucohydrolase (EC 3.2.1.21), encoded by noa:BKM31_32915 or now:GBF35_11770.
- Brachiose + H2O <-> beta-D-Glucose + ALPHA-D-GLUCOSE in the cytosol. Isomaltose 6-alpha-D-glucanohydrolase (EC 3.2.1.10), encoded by gva:HMPREF0424_1332.
- H2O + Maltose <-> 2 ALPHA-D-GLUCOSE in the cytosol. maltose glucohydrolase (EC 3.2.1.20), encoded by gwc:GWCH70_0704.
- H2O + Sucrose <-> FRUCTOSE + ALPHA-D-GLUCOSE in the cytosol. R06088 (EC 3.2.1.20, 3.2.1.26, 3.2.1.48), encoded by gwc:GWCH70_0704.
- ATP + FRUCTOSE <-> ADP + H+ + 6-O-phosphonato-beta-D-fructofuranose in the cytosol. Hexokinase (EC 2.7.1.1, 2.7.1.4), encoded by gva:HMPREF0424_0462.
- H2O -> beta-D-Glucose in the cytosol. 1,4-alpha-D-glucan glucohydrolase (EC 3.2.1.21, 3.2.1.3), encoded by noa:BKM31_32915 or now:GBF35_11770.
- beta-D-Glucose 1-phosphate <-> beta-D-Glucose 6-phosphate in the cytosol. beta-D-Glucose 1-phosphate 1,6-phosphomutase (EC 5.4.2.6), encoded by ten:LPB136_00685 or falb:HYN59_11795.

Genes: hol:HORIV_58920, gva:HMPREF0424_0619, nov:TQ38_001170, noa:BKM31_32915, now:GBF35_11770, gvh:HMPREF9231_0306, gva:HMPREF0424_0251, gva:HMPREF0424_1299, gvg:HMPREF0421_21227, gva:HMPREF0424_0610, gva:HMPREF0424_0023, gva:HMPREF0424_1298, gwc:GWCH70_0704, gva:HMPREF0424_1294, ten:LPB136_00685, falb:HYN59_11795, gva:HMPREF0424_1332, gva:HMPREF0424_0462

Subsystem: Starch and sucrose metabolism